One subsystem of BiGGr 562_58149, a genome-scale metabolic model of Escherichia coli (genome 562.58149): 8 reactions and 9 genes.
The model file names no subsystems; reactions are grouped by the subsystem or pathway that their identifiers have in BiGG, VMH, KEGG or MetaCyc, so a group may be only a fragment of its pathway.

1. histidinol dehydrogenase, EC 1.1.1.23
   H2O + L-histidinol(1+) + 2 NAD(1-) -> 3 hydron + L-histidine zwitterion + 2 NADH(2-)  (cytosol)
   Genes: HGMBMBNG_01738

2. phosphoribosylpyrophosphate synthetase, EC 2.7.6.1
   ATP(4-) + D-ribofuranose 5-phosphate(2-) <-> adenosine 5'-monophosphate(2-) + hydron + 5-O-phosphonato-alpha-D-ribofuranosyl diphosphate(5-)  (cytosol)
   Genes: HGMBMBNG_02512

3. ATP phosphoribosyltransferase, EC 2.4.2.17
   ATP(4-) + 5-O-phosphonato-alpha-D-ribofuranosyl diphosphate(5-) -> diphosphate(3-) + 1-(5-phospho-beta-D-ribosyl)-ATP(6-)  (cytosol)
   Genes: HGMBMBNG_01739

4. phosphoribosyl-ATP pyrophosphatase, EC 3.6.1.31
   H2O + 1-(5-phospho-beta-D-ribosyl)-ATP(6-) -> hydron + diphosphate(3-) + 1-(5-phosphonato-beta-D-ribosyl)-5'-AMP(4-)  (cytosol)
   Genes: HGMBMBNG_01732

5. 1-(5-phosphoribosyl)-5-[(5-phosphoribosylamino)methylideneamino)imidazole-4-carboxamide isomerase, EC 5.3.1.16
   1-(5-phospho-beta-D-ribosyl)-5-[(5-phospho-beta-D-ribosylamino)methylideneamino]imidazole-4-carboxamide(4-) <-> 5-[(5-phospho-1-deoxy-D-ribulos-1-ylimino)methylamino]-1-(5-phospho-beta-D-ribosyl)imidazole-4-carboxamide(4-)  (cytosol)
   Genes: HGMBMBNG_01734

6. Imidazole-glycerol-3-phosphate synthase, EC 2.4.2.-, 4.1.3.-, 4.3.2.
   L-glutamine + 5-[(5-phospho-1-deoxy-D-ribulos-1-ylimino)methylamino]-1-(5-phospho-beta-D-ribosyl)imidazole-4-carboxamide(4-) -> 5-amino-1-(5-phospho-D-ribosyl)imidazole-4-carboxamide(2-) + D-erythro-1-(imidazol-4-yl)glycerol 3-phosphate(2-) + L-glutamate(1-) + hydron  (cytosol)
   Genes: HGMBMBNG_01735 and HGMBMBNG_01733

7. imidazoleglycerol-phosphate dehydratase, EC 4.2.1.19
   D-erythro-1-(imidazol-4-yl)glycerol 3-phosphate(2-) -> H2O + 3-(imidazol-4-yl)-2-oxopropyl phosphate(2-)  (cytosol)
   Genes: HGMBMBNG_01736

8. histidinol-phosphate transaminase, EC 2.6.1.9
   L-glutamate(1-) + 3-(imidazol-4-yl)-2-oxopropyl phosphate(2-) -> 2-oxoglutarate(2-) + L-histidinol phosphate(1-)  (cytosol)
   Genes: HGMBMBNG_01737

Genes: HGMBMBNG_01739, HGMBMBNG_01738, HGMBMBNG_01736, HGMBMBNG_02512, HGMBMBNG_01732, HGMBMBNG_01734, HGMBMBNG_01737, HGMBMBNG_01735, HGMBMBNG_01733

Subsystem: Histidine metabolism